Path2Models BMID000000141452: Riboflavin metabolism
Organism: Desulfovibrio salexigens (strain ATCC 14822 / DSM 2638 / NCIB 8403 / VKM B-1763)
12 reactions and 18 genes.
The model assigns no subsystems; reactions are grouped by the KEGG pathway of their KEGG reaction, so a group may be only a fragment of its pathway. Arrows are two-way because the pipeline did not curate directions.

1. ATP:FMN adenylyltransferase, EC 2.7.7.2
   H(+) + ATP + flavin mononucleotide <-> diphosphate(3-) + FAD  (intracellular)
   Genes: Desal_2931 or MetaCyc_GHES_3003_MONOMER
   KEGG R00161

2. GTP 7,8-8,9-dihydrolase (diphosphate-forming), EC 3.5.4.25
   3 H2O + GTP <-> 2 H(+) + diphosphate(3-) + formate + 2,5-diamino-4-hydroxy-6-(5-phosphonatoribosylamino)pyrimidine(3-)  (intracellular)
   Genes: Desal_0653 or MetaCyc_GHES_3063_MONOMER
   KEGG R00425

3. 2,5-Diamino-6-hydroxy-4-(5-phosphoribosylamino)-pyrimidine 2-aminohydrolase, EC 3.5.4.26
   H(+) + H2O + 2,5-diamino-4-hydroxy-6-(5-phosphonatoribosylamino)pyrimidine(3-) <-> NH4(+) + 5-amino-6-(5-phospho-D-ribosylamino)uracil  (intracellular)
   Genes: Desal_0655 or MetaCyc_GHES_663_MONOMER
   KEGG R03459

4. 5-amino-6-(5-phosphoribitylamino)uracil:NADP+ 1'-oxidoreductase, EC 1.1.1.193
   H(+) + 5-amino-6-(5-phospho-D-ribosylamino)uracil + NADPH <-> 5-amino-6-(5-phospho-D-ribitylamino)uracil + NADP(+)  (intracellular)
   Genes: Desal_0655 or MetaCyc_GHES_663_MONOMER
   KEGG R03458

5. R07280, EC 3.1.3.-
   5-amino-6-(D-ribitylamino)uracil + phosphate <-> 5-amino-6-(5-phospho-D-ribitylamino)uracil + H2O  (intracellular)
   KEGG R07280

6. FMNH2:NADP+ oxidoreductase, EC 1.5.1.-, 1.5.1.29, 1.5.1.38, 1.5.1.39
   2 H(+) + flavin mononucleotide + NADPH <-> FMNH2 + NADP(+)  (intracellular)
   Genes: MetaCyc_GHES_627_MONOMER or MetaCyc_GHES_871_MONOMER or MetaCyc_GHES_906_MONOMER or MetaCyc_GHES_1425_MONOMER or MetaCyc_GHES_2265_MONOMER
   KEGG R05706

7. D-ribulose 5-phosphate formate-lyase (L-3,4-dihydroxybutan-2-one 4-phosphate-forming), EC 4.1.99.12
   H(+) + 1-deoxy-L-glycero-tetrulose 4-phosphate + formate <-> D-ribulose 5-phosphate(2-)  (intracellular)
   Genes: Desal_0653 or Desal_2097 or MetaCyc_GHES_661_MONOMER or MetaCyc_GHES_2134_MONOMER
   KEGG R07281

8. ATP:riboflavin 5'-phosphotransferase, EC 2.7.1.26
   H(+) + flavin mononucleotide + ADP <-> riboflavin + ATP  (intracellular)
   Genes: Desal_2931 or MetaCyc_GHES_3003_MONOMER
   KEGG R00549

9. 6,7-Dimethyl-8-(1-D-ribityl)lumazine:6,7-dimethyl-8-(1-D-ribityl)lumazine 2,3-butanediyltransferase, EC 2.5.1.9
   H(+) + riboflavin + 5-amino-6-(D-ribitylamino)uracil <-> H(+) + 2 6,7-dimethyl-8-(1-D-ribityl)lumazine  (intracellular)
   Genes: Desal_0654 or MetaCyc_GHES_660_MONOMER or MetaCyc_GHES_662_MONOMER
   KEGG R00066

10. 5-amino-6-(D-ribitylamino)uracil butanedionetransferase, EC 2.5.1.78, 2.5.1.9
   H(+) + 6,7-dimethyl-8-(1-D-ribityl)lumazine + 2 H2O + phosphate <-> H(+) + 1-deoxy-L-glycero-tetrulose 4-phosphate + 5-amino-6-(D-ribitylamino)uracil  (intracellular)
   Genes: Desal_0652 or MetaCyc_GHES_660_MONOMER
   KEGG R04457

11. CTP:riboflavin 5'-phosphotransferase, EC 2.7.1.161
   H(+) + CDP + flavin mononucleotide <-> riboflavin + CTP(3-)  (intracellular)
   Genes: Desal_2931
   KEGG R08574

12. GTP 8,9-hydrolase (phosphate-forming), EC 3.5.4.29
   3 H2O + GTP <-> 2 H(+) + 2-amino-5-formylamino-6-(1-D-ribosylamino)pyrimidin-4(3H)-one 5'-phosphate + 2 phosphate  (intracellular)
   Genes: MetaCyc_GHES_3063_MONOMER
   KEGG R07306

Genes: Desal_0653, Desal_2097, MetaCyc_GHES_661_MONOMER, MetaCyc_GHES_2134_MONOMER, Desal_2931, MetaCyc_GHES_3003_MONOMER, MetaCyc_GHES_3063_MONOMER, Desal_0655, MetaCyc_GHES_663_MONOMER, Desal_0652, MetaCyc_GHES_660_MONOMER, Desal_0654, MetaCyc_GHES_662_MONOMER, MetaCyc_GHES_627_MONOMER, MetaCyc_GHES_871_MONOMER, MetaCyc_GHES_906_MONOMER, MetaCyc_GHES_1425_MONOMER, MetaCyc_GHES_2265_MONOMER